GCF_902166045.1 (pascalaldo/bigg_models_data): PEP-dependent transporter
Organism: an organism or community that the file does not name
6 reactions and 24 genes.
The model file names no subsystems; reactions are grouped by the subsystem or pathway that their identifiers have in BiGG, VMH, KEGG or MetaCyc, so a group may be only a fragment of its pathway.

reaction | equation | compartment | EC | gene rule | PMID
CELLBpts_2 | Cellobiose [extracellular space] + 2 H+ [cytosol] + Phosphoenolpyruvate [cytosol] -> Cellobiose 6 phosphate C12H21O14P [cytosol] + Pyruvate [cytosol] | several | - | CLOINNGCF_902166045_14045 or (CLOINNGCF_902166045_05325 and CLOINNGCF_902166045_18555) or (CLOINNGCF_902166045_04065 and CLOINNGCF_902166045_09860 and CLOINNGCF_902166045_09900) or (CLOINNGCF_902166045_04065 and CLOINNGCF_902166045_21420 and CLOINNGCF_902166045_21425) or (CLOINNGCF_902166045_06350 and CLOINNGCF_902166045_14045 and CLOINNGCF_902166045_14055) | -
DACHpts | Diacetylchitobiose [extracellular space] + Phosphoenolpyruvate [cytosol] -> Diacetylchitobiose-6-phosphate [cytosol] + Pyruvate [cytosol] | several | - | CLOINNGCF_902166045_20700 and CLOINNGCF_902166045_20705 and CLOINNGCF_902166045_20710 | -
FUCpts | L-fuculose [extracellular space] + Phosphoenolpyruvate [cytosol] -> L-Fuculose 1-phosphate [cytosol] + Pyruvate [cytosol] | several | - | - | -
GLCADpts | Alpha D-glucose [extracellular space] + Phosphoenolpyruvate [cytosol] -> Alpha-D-glucose 6 phosphate [cytosol] + Pyruvate [cytosol] | several | - | CLOINNGCF_902166045_03040 or CLOINNGCF_902166045_05070 or CLOINNGCF_902166045_05085 or CLOINNGCF_902166045_10165 or (CLOINNGCF_902166045_03050 and CLOINNGCF_902166045_19590) | -
SBTpts: D-sorbitol transport via PEP:Pyr PTS | Phosphoenolpyruvate [cytosol] + D-Sorbitol [extracellular space] -> Pyruvate [cytosol] + D-Sorbitol 6-phosphate [cytosol] | several | - | CLOINNGCF_902166045_14900 or CLOINNGCF_902166045_14930 or (CLOINNGCF_902166045_07270 and CLOINNGCF_902166045_12670) | -
TGTpts | Phosphoenolpyruvate [cytosol] + Tagatose [extracellular space] -> Pyruvate [cytosol] + D-Tagatose 6-phosphate [cytosol] | several | - | CLOINNGCF_902166045_11925 | -

Genes: CLOINNGCF_902166045_14045, CLOINNGCF_902166045_05325, CLOINNGCF_902166045_18555, CLOINNGCF_902166045_04065, CLOINNGCF_902166045_09860, CLOINNGCF_902166045_09900, CLOINNGCF_902166045_21420, CLOINNGCF_902166045_21425, CLOINNGCF_902166045_06350, CLOINNGCF_902166045_14055, CLOINNGCF_902166045_20700, CLOINNGCF_902166045_20705, CLOINNGCF_902166045_20710, CLOINNGCF_902166045_03040, CLOINNGCF_902166045_05070, CLOINNGCF_902166045_05085, CLOINNGCF_902166045_10165, CLOINNGCF_902166045_03050, CLOINNGCF_902166045_19590, CLOINNGCF_902166045_14900, CLOINNGCF_902166045_14930, CLOINNGCF_902166045_07270, CLOINNGCF_902166045_12670, CLOINNGCF_902166045_11925